Path2Models BMID000000142689: Porphyrin and chlorophyll metabolism
Organism: Mycoplasma gallisepticum NC96_1596-4-2P
4 reactions and 3 genes.
The model assigns no subsystems; reactions are grouped by the KEGG pathway of their KEGG reaction, so a group may be only a fragment of its pathway. Arrows are two-way because the pipeline did not curate directions.

1. Fe(II):oxygen oxidoreductase, EC 1.16.3.1
   4 H(+) + 4 Fe(2+) + dioxygen <=> 4 Fe(3+) + 2 H2O  (intracellular)
   Genes: HFMG96NCA_0112

2. L-glutamate:tRNA(Glu) ligase (AMP-forming), EC 6.1.1.17, 6.1.1.24
   ATP + L-glutamate + tRNA(Glu) <=> diphosphate(3-) + AMP + L-glutamyl-tRNA(Glu)  (intracellular)
   Genes: HFMG96NCA_5643

3. coproporphyrinogen-III:S-adenosyl-L-methionine oxidoreductase(decarboxylating), EC 1.3.99.22
   2 CO(2) + 2 5'-deoxyadenosine + protoporphyrinogen(2-) + 2 L-methionine zwitterion <=> 2 S-adenosyl-L-methionine + coproporphyrinogen III(4-)  (intracellular)
   Genes: HFMG96NCA_1308

4. Coproporphyrinogen:oxygen oxidoreductase(decarboxylating), EC 1.3.3.3
   2 H(+) + dioxygen + coproporphyrinogen III(4-) <=> 2 CO(2) + 2 H2O + protoporphyrinogen(2-)  (intracellular)
   Genes: HFMG96NCA_1308